fatty acid alpha-oxidation II in Nostoc punctiforme
Subsystem of Nostoc-punctiforme (paromita98/RECONSTRUCTION-OF-GENOME-SCALE-METABOLIC-MODEL), a genome-scale metabolic model of Nostoc punctiforme. It holds 57 reactions and 8 genes.

1. 2,5-dioxopentanoate:NADP+ 5-oxidoreductase (rxn00196_c0), EC 1.2.1.26
   H2O + NADP + 2,5-Dioxopentanoate <-> 2 H+ + 2-Oxoglutarate + NADPH  (cytosol)
   Genes: NC_010628_1_1438451_1439875 or NC_010628_1_5750450_5749086 or NC_010628_1_6551287_6552795 or NC_010628_1_981508_982773
   KEGG R00264; MetaNetX MNXR106443

2. Formyl-CoA hydrolase (rxn00372_c0), EC 3.1.2.10
   H2O + Formyl-CoA -> 2 H+ + CoA + Formate  (cytosol)
   KEGG R00521; MetaNetX MNXR99473

3. Acetaldehyde:NAD+ oxidoreductase (rxn00506_c0), EC 1.2.1.3, 1.1.1.70
   H2O + NAD + Acetaldehyde -> 2 H+ + NADH + Acetate  (cytosol)
   Genes: NC_010628_1_1438406_1439881 or NC_010628_1_6551287_6552795 or NC_010628_1_981508_982773
   KEGG R00710; MetaNetX MNXR95749

4. 3-aminopropanal:NAD+ oxidoreductase (rxn00653_c0), EC 1.2.1.3, 1.1.1.70
   2 H+ + NADH + beta-Alanine <-> H2O + NAD + 3-Aminopropanal  (cytosol)
   Genes: NC_010628_1_1438406_1439881 or NC_010628_1_6551287_6552795 or NC_010628_1_981508_982773
   KEGG R00904; MetaNetX MNXR95748

5. Butanoate:CoA ligase (AMP-forming) (rxn00873_c0), EC 6.2.1.3
   ATP + CoA + Butyrate -> PPi + H+ + AMP + Butyryl-CoA  (cytosol)
   Genes: NC_010628_1_2510864_2509407
   KEGG R01176; MetaNetX MNXR106852

6. Palmitate:CoA ligase (AMP-forming) (rxn00947_c0), EC 6.2.1.3
   ATP + CoA + Palmitate -> PPi + H+ + AMP + Palmitoyl-CoA  (cytosol)
   Genes: NC_010628_1_2510864_2509407
   KEGG R01280; MetaNetX MNXR99153

7. D-Glyceraldehyde:NAD+ oxidoreductase (rxn01286_c0), EC 1.2.1.3, 1.1.1.70
   H2O + NAD + D-Glyceraldehyde -> 2 H+ + NADH + Glycerate  (cytosol)
   Genes: NC_010628_1_1438439_1439884 or NC_010628_1_6551287_6552795 or NC_010628_1_981508_982773
   KEGG R01752; MetaNetX MNXR100310

8. 4-Aminobutyraldehyde:NAD+ oxidoreductase (rxn01459_c0), EC 1.2.1.3, 1.1.1.70
   H2O + NADP + 4-Aminobutanal -> 2 H+ + NADPH + GABA  (cytosol)
   Genes: NC_010628_1_1438439_1439884 or NC_010628_1_6551287_6552795 or NC_010628_1_981508_982773
   KEGG R01986; MetaNetX MNXR94991

9. 4-aminobutanal:NAD+ 1-oxidoreductase (rxn01851_c0), EC 1.2.1.3, 1.1.1.70
   H2O + NAD + 4-Aminobutanal -> 2 H+ + NADH + GABA  (cytosol)
   Genes: NC_010628_1_1438439_1439884 or NC_010628_1_6551287_6552795 or NC_010628_1_981508_982773
   KEGG R02549; MetaNetX MNXR95191

10. Indole-3-acetaldehyde:NAD+ oxidoreductase (rxn01937_c0), EC 1.2.1.3, 1.1.1.70
   H2O + NAD + Indoleacetaldehyde <-> 2 H+ + NADH + Indoleacetate  (cytosol)
   Genes: NC_010628_1_1438439_1439884 or NC_010628_1_6551287_6552795 or NC_010628_1_981508_982773
   KEGG R02678; MetaNetX MNXR95744

11. 2-Propyn-1-al:NAD+ oxidoreductase (rxn02106_c0), EC 1.2.1.3, 1.1.1.70
   H2O + NAD + 2-Propyn-1-al <-> 2 H+ + NADH + Propynoate  (cytosol)
   Genes: NC_010628_1_1438439_1439884 or NC_010628_1_6551287_6552795 or NC_010628_1_981508_982773
   KEGG R02940; MetaNetX MNXR107839

12. D-Glucuronolactone:NAD+ oxidoreductase (rxn02122_c0), EC 1.2.1.3, 1.1.1.70
   2 H2O + NAD + Glucurone -> 3 H+ + NADH + D-Glucarate  (cytosol)
   Genes: NC_010628_1_1438439_1439884 or NC_010628_1_6551287_6552795 or NC_010628_1_981508_982773
   KEGG R02957; MetaNetX MNXR95753

13. 4-Trimethylammoniobutanal:NAD+ 1-oxidoreductase (rxn02350_c0), EC 1.2.1.3, 1.1.1.70
   H2O + NAD + 4-Trimethylammoniobutanal <-> 2 H+ + NADH + gamma-butyrobetaine  (cytosol)
   Genes: NC_010628_1_1438448_1439881 or NC_010628_1_5750450_5749086 or NC_010628_1_6551287_6552795 or NC_010628_1_981508_982773
   KEGG R03283; MetaNetX MNXR108074

14. 3,4-Dihydroxyphenylacetaldehyde:NAD+ oxidoreductase (rxn02364_c0), EC 1.2.1.3, 1.1.1.70
   H2O + NAD + Protocatechuatealdehyde <-> 2 H+ + NADH + Homoprotocatechuate  (cytosol)
   Genes: NC_010628_1_1438448_1439881 or NC_010628_1_6551287_6552795 or NC_010628_1_981508_982773
   KEGG R03300; MetaNetX MNXR94831

15. (S)-Methylmalonate semialdehyde:NAD+ oxidoreductase (rxn02729_c0), EC 1.2.1.3, 1.1.1.70
   H2O + NAD + 3-Oxo-2-methylpropanoate <-> 2 H+ + NADH + Methylmalonate  (cytosol)
   Genes: NC_010628_1_1438439_1439884 or NC_010628_1_6551287_6552795 or NC_010628_1_981508_982773

16. Imidazole acetaldehyde:NAD+ oxidoreductase (rxn02853_c0), EC 1.2.1.3, 1.1.1.70
   H2O + NAD + Imidazole acetaldehyde <-> 2 H+ + NADH + 4-Imidazoleacetate  (cytosol)
   Genes: NC_010628_1_1438439_1439884 or NC_010628_1_6551287_6552795 or NC_010628_1_981508_982773
   KEGG R04065; MetaNetX MNXR95745

17. 3alpha,7alpha-Dihydroxy-5beta-cholestan-26-al:NAD+ oxidoreductase (rxn03106_c0), EC 1.2.1.3, 1.1.1.70
   H2O + NAD + 3alpha,7alpha-Dihydroxy-5beta-cholestan-26-al <-> 2 H+ + NADH + 3alpha,7alpha-Dihydroxy-5beta-cholestanate  (cytosol)
   Genes: NC_010628_1_1438439_1439884 or NC_010628_1_6551287_6552795 or NC_010628_1_981508_982773
   KEGG R04506; MetaNetX MNXR108934

18. 3,4-Dihydroxymandelaldehyde:NAD+ oxidoreductase (rxn03335_c0), EC 1.2.1.3, 1.1.1.70
   H2O + NAD + 3,4-Dihydroxymandelaldehyde <-> 2 H+ + NADH + Dihydroxymandelic acid  (cytosol)
   Genes: NC_010628_1_1438406_1439881 or NC_010628_1_6551287_6552795 or NC_010628_1_981508_982773
   KEGG R04882; MetaNetX MNXR109188

19. 3-Methoxy-4-hydroxyphenylglycolaldehyde:NAD+ oxidoreductase (rxn03343_c0), EC 1.2.1.3, 1.1.1.70
   H2O + NAD + 3-Methoxy-4-hydroxyphenylglycolaldehyde <-> 2 H+ + NADH + Vanillylmandelic acid  (cytosol)
   Genes: NC_010628_1_1438406_1439881 or NC_010628_1_6551287_6552795 or NC_010628_1_981508_982773
   KEGG R04891; MetaNetX MNXR109196

20. 5-Hydroxyindoleacetaldehyde:NAD+ oxidoreductase (rxn03354_c0), EC 1.2.1.3, 1.1.1.70
   H2O + NAD + 5-Hydroxyindoleacetaldehyde <-> 2 H+ + NADH + 5-Hydroxyindoleacetate  (cytosol)
   Genes: NC_010628_1_1438439_1439884 or NC_010628_1_6551287_6552795 or NC_010628_1_981508_982773
   KEGG R04903; MetaNetX MNXR109205

21. N4-Acetylaminobutanal:NAD+ oxidoreductase (rxn03423_c0), EC 1.2.1.3, 1.1.1.70
   H2O + NAD + N4-Acetylaminobutanal <-> 2 H+ + NADH + 4-Acetamidobutanoate  (cytosol)
   Genes: NC_010628_1_1438439_1439884 or NC_010628_1_6551287_6552795 or NC_010628_1_981508_982773
   KEGG R05050; MetaNetX MNXR101805

22. Chloroacetaldehyde:NAD+ oxidoreductase (rxn03598_c0), EC 1.2.1.3, 1.1.1.70
   H2O + NAD + 2-Chloroethanal <-> 2 H+ + NADH + Chloroacetic acid  (cytosol)
   Genes: NC_010628_1_1438439_1439884 or NC_010628_1_6551287_6552795 or NC_010628_1_981508_982773
   KEGG R05286; MetaNetX MNXR109457

23. Aldehyde:NAD+ oxidoreductase (rxn04234_c0), EC 1.2.1.3, 1.1.1.70
   H2O + NAD + Perillaldehyde <-> 2 H+ + NADH + Perillic acid  (cytosol)
   Genes: NC_010628_1_1438439_1439884 or NC_010628_1_6551287_6552795 or NC_010628_1_981508_982773
   KEGG R06366; MetaNetX MNXR110183

24. FACOAL140(ISO) (rxn05247_c0), EC 6.2.1.3
   ATP + CoA + fa1 -> PPi + AMP + fa1coa  (cytosol)
   Genes: NC_010628_1_2510864_2509407

25. FACOAL150(anteiso) (rxn05248_c0), EC 6.2.1.3
   ATP + CoA + fa4 -> PPi + AMP + fa4coa  (cytosol)
   Genes: NC_010628_1_2510864_2509407

26. FACOAL150(ISO) (rxn05249_c0), EC 6.2.1.3
   ATP + CoA + fa3 -> PPi + AMP + fa3coa  (cytosol)
   Genes: NC_010628_1_2510864_2509407

27. FACOAL160(ISO) (rxn05250_c0), EC 6.2.1.3
   ATP + CoA + fa6 -> PPi + AMP + fa6coa  (cytosol)
   Genes: NC_010628_1_2510864_2509407

28. FACOAL170(anteiso) (rxn05251_c0), EC 6.2.1.3
   ATP + CoA + fa12 -> PPi + AMP + fa12coa  (cytosol)
   Genes: NC_010628_1_2510864_2509407

29. FACOAL170(ISO) (rxn05252_c0), EC 6.2.1.3
   ATP + CoA + fa11 -> PPi + AMP + fa11coa  (cytosol)
   Genes: NC_010628_1_2510864_2509407

30. acyl-coenzyme A ligase (rxn05736_c0), EC 6.2.1.3
   ATP + CoA + Myristic acid -> PPi + H+ + AMP + Myristoyl-CoA  (cytosol)
   Genes: NC_010628_1_2510864_2509407

31. fatty-acid-CoA ligase (decanoate transport via vectoral Co-A coupling) (rxn08448_c0), EC 6.2.1.3
   ATP [cytosol] + CoA [cytosol] + H+ [extracellular space] + Decanoate [extracellular space] -> PPi [cytosol] + 2 H+ [cytosol] + AMP [cytosol] + Decanoyl-CoA [cytosol]
   Genes: NC_010628_1_2510864_2509407

32. fatty-acid-CoA ligase (dodecanoate transport via vectoral Co-A coupling) (rxn08449_c0), EC 6.2.1.3
   ATP [cytosol] + CoA [cytosol] + H+ [extracellular space] + ddca [extracellular space] -> PPi [cytosol] + 2 H+ [cytosol] + AMP [cytosol] + Lauroyl-CoA [cytosol]
   Genes: NC_010628_1_2510864_2509407

33. fatty-acid-CoA ligase (tetradecanoate transport via vectoral Co-A coupling) (rxn08450_c0), EC 6.2.1.3
   ATP [cytosol] + CoA [cytosol] + H+ [extracellular space] + Myristic acid [extracellular space] -> PPi [cytosol] + 2 H+ [cytosol] + AMP [cytosol] + Myristoyl-CoA [cytosol]
   Genes: NC_010628_1_2510864_2509407

34. fatty-acid-CoA ligase (tetradecenoate transport via vectoral Co-A coupling) (rxn08451_c0), EC 6.2.1.3
   ATP [cytosol] + CoA [cytosol] + H+ [extracellular space] + tetradecenoate [extracellular space] -> PPi [cytosol] + H+ [cytosol] + AMP [cytosol] + Tetradecenoyl-CoA [cytosol]
   Genes: NC_010628_1_2510864_2509407

35. fatty-acid-CoA ligase (hexadecanoate transport via vectoral Co-A coupling) (rxn08452_c0), EC 6.2.1.3
   ATP [cytosol] + CoA [cytosol] + H+ [extracellular space] + Palmitate [extracellular space] -> PPi [cytosol] + 2 H+ [cytosol] + AMP [cytosol] + Palmitoyl-CoA [cytosol]
   Genes: NC_010628_1_2510864_2509407

36. fatty-acid-CoA ligase (hexadecenoate transport via vectoral Co-A coupling) (rxn08453_c0), EC 6.2.1.3
   ATP [cytosol] + CoA [cytosol] + H+ [extracellular space] + hexadecenoate [extracellular space] -> PPi [cytosol] + H+ [cytosol] + AMP [cytosol] + Hexadecenoyl-CoA [cytosol]
   Genes: NC_010628_1_2510864_2509407

37. fatty-acid-CoA ligase (octadecanoate transport via vectoral Co-A coupling) (rxn08454_c0), EC 6.2.1.3
   ATP [cytosol] + CoA [cytosol] + H+ [extracellular space] + ocdca [extracellular space] -> PPi [cytosol] + 2 H+ [cytosol] + AMP [cytosol] + strcoa [cytosol]
   Genes: NC_010628_1_2510864_2509407

38. fatty-acid-CoA ligase (octadecenoate transport via vectoral Co-A coupling) (rxn08455_c0), EC 6.2.1.3
   ATP [cytosol] + CoA [cytosol] + H+ [extracellular space] + octadecenoate [extracellular space] -> PPi [cytosol] + H+ [cytosol] + AMP [cytosol] + Octadecenoyl-CoA [cytosol]
   Genes: NC_010628_1_2510864_2509407

39. fatty-acid-CoA ligase (hexanoate transport via vectoral Co-A coupling) (rxn08456_c0), EC 6.2.1.3
   ATP [cytosol] + CoA [cytosol] + H+ [extracellular space] + Hexanoate [extracellular space] -> PPi [cytosol] + 2 H+ [cytosol] + AMP [cytosol] + Hexanoyl-CoA [cytosol]
   Genes: NC_010628_1_2510864_2509407

40. fatty-acid-CoA ligase (octanoate transport via vectoral Co-A coupling) (rxn08457_c0), EC 6.2.1.3
   ATP [cytosol] + CoA [cytosol] + H+ [extracellular space] + octanoate [extracellular space] -> PPi [cytosol] + 2 H+ [cytosol] + AMP [cytosol] + Octanoyl-CoA [cytosol]
   Genes: NC_010628_1_2510864_2509407

41. fatty-acid--CoA ligase (octadecynoate) (rxn09447_c0), EC 6.2.1.3
   ATP + CoA + octadecynoate -> PPi + AMP + Octadecynoyl-CoA  (cytosol)
   Genes: NC_010628_1_2510864_2509407

42. acyl-coenzyme A ligase (rxn09449_c0), EC 6.2.1.3
   ATP + CoA + ocdca -> PPi + H+ + AMP + strcoa  (cytosol)
   Genes: NC_010628_1_2510864_2509407
   MetaNetX MNXR99164

43. acyl-coenzyme A ligase (rxn09452_c0), EC 6.2.1.3
   ATP + CoA + ddca -> PPi + H+ + AMP + Lauroyl-CoA  (cytosol)
   Genes: NC_010628_1_2510864_2509407
   MetaNetX MNXR120051

44. fatty-acid--CoA ligase (decanoate), peroxisomal (rxn09453_c0), EC 6.2.1.3
   ATP + CoA + Decanoate -> PPi + H+ + AMP + Decanoyl-CoA  (cytosol)
   Genes: NC_010628_1_2510864_2509407
   MetaNetX MNXR118203

45. 1-octanal dehydrogenase (NAD+) (rxn09975_c0), EC 1.2.1.3, 1.1.1.70
   H2O + NAD + octanal <-> 2 H+ + NADH + octanoate  (cytosol)
   Genes: NC_010628_1_1438439_1439884 or NC_010628_1_6551287_6552795 or NC_010628_1_981508_982773
   MetaNetX MNXR95760

46. octanoyl-CoA ligase (rxn09444_c0), EC 6.2.1.3
   ATP + CoA + octanoate -> PPi + H+ + AMP + Octanoyl-CoA  (cytosol)
   Genes: NC_010628_1_2510864_2509407
   MetaNetX MNXR99205

47. fatty aldehyde dehydrogenase (rxn19124_c0), EC 1.2.1.3, 1.1.1.70
   H2O + NAD + 1-Octanal <-> 2 H+ + NADH + octanoate  (cytosol)
   Genes: NC_010628_1_1438439_1439884 or NC_010628_1_6551287_6552795 or NC_010628_1_981508_982773

48. fatty-acid--CoA ligase (Iso-C16:1) (rxn10019_c0), EC 6.2.1.3
   ATP + CoA + Fatty acid (Iso-C16:1) <-> PPi + H+ + AMP + Iso-C16:1 CoA  (cytosol)
   Genes: NC_010628_1_2510864_2509407

49. fatty-acid--CoA ligase (anteiso-C17:1) (rxn10020_c0), EC 6.2.1.3
   ATP + CoA + Fatty acid (Anteiso-C17:1) <-> PPi + H+ + AMP + Anteiso-C17:1 CoA  (cytosol)
   Genes: NC_010628_1_2510864_2509407

50. fatty-acid--CoA ligase (Iso-C17:1) (rxn10021_c0), EC 6.2.1.3
   ATP + CoA + Fatty acid (Iso-C17:1) <-> PPi + H+ + AMP + Iso-C17:1 CoA  (cytosol)
   Genes: NC_010628_1_2510864_2509407

51. fatty-acid--CoA ligase (Iso-C14:0) (rxn10404_c0), EC 6.2.1.3
   ATP + CoA + fa1 -> PPi + AMP + Iso-C14:0 CoA  (cytosol)
   Genes: NC_010628_1_2510864_2509407

52. fatty-acid--CoA ligase (anteiso-C15:0) (rxn10405_c0), EC 6.2.1.3
   ATP + CoA + fa4 -> PPi + AMP + Anteiso-C15:0 CoA  (cytosol)
   Genes: NC_010628_1_2510864_2509407

53. fatty-acid--CoA ligase (Iso-C15:0) (rxn10406_c0), EC 6.2.1.3
   ATP + CoA + fa3 -> PPi + AMP + Iso-C15:0 CoA  (cytosol)
   Genes: NC_010628_1_2510864_2509407

54. fatty-acid--CoA ligase (Iso-C16:0) (rxn10407_c0), EC 6.2.1.3
   ATP + CoA + fa6 -> PPi + AMP + Iso-C16:0 CoA  (cytosol)
   Genes: NC_010628_1_2510864_2509407

55. fatty-acid--CoA ligase (Iso-C17:0) (rxn10409_c0), EC 6.2.1.3
   ATP + CoA + fa11 -> PPi + AMP + Iso-C17:0 CoA  (cytosol)
   Genes: NC_010628_1_2510864_2509407

56. acyl coa transferase (c18:1(c9)) (rxn12282_c0), EC 6.2.1.3
   ATP + CoA + Oleate -> PPi + H+ + AMP + cis-octadec-9-enoyl-coa  (cytosol)
   Genes: NC_010628_1_2510864_2509407
   MetaNetX MNXR122919

57. 3-Butyn-1-al:NAD+ oxidoreductase (rxn33160_c0), EC 1.2.1.3, 1.1.1.70
   H2O + NAD + 3-Butyn-1-al <-> 2 H+ + NADH + 3-Butynoate  (cytosol)
   Genes: NC_010628_1_1438439_1439884 or NC_010628_1_6551287_6552795 or NC_010628_1_981508_982773